One subsystem of Path2Models BMID000000141832, a genome-scale metabolic model of Leptospira interrogans serogroup Icterohaemorrhagiae serovar Lai (strain 56601): 19 reactions and 17 genes.
The model assigns no subsystems; reactions are grouped by the KEGG pathway of their KEGG reaction, so a group may be only a fragment of its pathway. Arrows are two-way because the pipeline did not curate directions.

- H(+) + 3-Oxostearoyl-[acp] + NADPH ⇌ 3-Hydroxyoctadecanoyl-[acp] + NADP(+) in the intracellular. R07763 (EC 1.1.1.100), encoded by LA_0020 or LA_2324 or LA_2621 or LA_3484 or LB_082 or LB_121.
- H(+) + 3-oxopalmitoyl-[acyl-carrier protein] + NADPH ⇌ (3R)-3-Hydroxypalmitoyl-[acyl-carrier protein] + NADP(+) in the intracellular. (3R)-3-Hydroxypalmitoyl-[acyl-carrier-protein]:NADP+ oxidoreductase (EC 1.1.1.100, 2.3.1.85, 2.3.1.86), encoded by LA_0020 or LA_2324 or LA_2621 or LA_3484 or LB_082 or LB_121.
- H(+) + 3-Oxotetradecanoyl-[acp] + NADPH ⇌ (3R)-3-Hydroxytetradecanoyl-[acyl-carrier protein] + NADP(+) in the intracellular. (3R)-3-Hydroxytetradecanoyl-[acyl-carrier-protein]:NADP+ oxidoreductase (EC 1.1.1.100, 2.3.1.85, 2.3.1.86), encoded by LA_0020 or LA_2324 or LA_2621 or LA_3484 or LB_082 or LB_121.
- H(+) + 3-Oxododecanoyl-[acp] + NADPH ⇌ (R)-3-Hydroxydodecanoyl-[acp] + NADP(+) in the intracellular. (3R)-3-Hydroxydodecanoyl-[acyl-carrier-protein]:NADP+ oxidoreductase (EC 1.1.1.100, 2.3.1.85, 2.3.1.86), encoded by LA_0020 or LA_2324 or LA_2621 or LA_3484 or LB_082 or LB_121.
- H(+) + 3-Oxodecanoyl-[acp] + NADPH ⇌ (3R)-3-Hydroxydecanoyl-[acyl-carrier protein] + NADP(+) in the intracellular. (3R)-3-Hydroxydecanoyl-[acyl-carrier-protein]:NADP+ oxidoreductase (EC 1.1.1.100, 2.3.1.85, 2.3.1.86), encoded by LA_0020 or LA_2324 or LA_2621 or LA_3484 or LB_082 or LB_121.
- H(+) + 3-Oxooctanoyl-[acp] + NADPH ⇌ (3R)-3-Hydroxyoctanoyl-[acyl-carrier protein] + NADP(+) in the intracellular. (3R)-3-Hydroxyoctanoyl-[acyl-carrier-protein]:NADP+ oxidoreductase (EC 1.1.1.100, 2.3.1.85, 2.3.1.86), encoded by LA_0020 or LA_2324 or LA_2621 or LA_3484 or LB_082 or LB_121.
- H(+) + 3-Oxohexanoyl-[acp] + NADPH ⇌ (R)-3-Hydroxyhexanoyl-[acp] + NADP(+) in the intracellular. (3R)-3-Hydroxyhexanoyl-[acyl-carrier-protein]:NADP+ oxidoreductase (EC 1.1.1.100, 2.3.1.85, 2.3.1.86), encoded by LA_0020 or LA_2324 or LA_2621 or LA_3484 or LB_082 or LB_121.
- H(+) + acetoacetyl-[acyl-carrier protein] + NADPH ⇌ NADP(+) + (3R)-3-Hydroxybutanoyl-[acyl-carrier protein] in the intracellular. (3R)-3-Hydroxybutanoyl-[acyl-carrier protein]:NADP+ oxidoreductase (EC 1.1.1.100, 2.3.1.85, 2.3.1.86), encoded by LA_0020 or LA_2324 or LA_2621 or LA_3484 or LB_082 or LB_121.
- CoA + acetyl-[acyl-carrier protein] ⇌ acetyl-CoA(4-) + holo-[acyl-carrier protein] in the intracellular. acetyl-CoA:[acyl-carrier-protein] S-acetyltransferase (EC 2.3.1.179, 2.3.1.180, 2.3.1.38, 2.3.1.41, 2.3.1.85, 2.3.1.86), encoded by LA_1423 or MetaCyc_GJBB_3292_MONOMER.
- CO(2) + 3-Oxostearoyl-[acp] + holo-[acyl-carrier protein] ⇌ carboxyacetyl-[acyl-carrier protein] + palmitoyl-[acyl-carrier protein] in the intracellular. R07762 (EC 2.3.1.179, 2.3.1.199, 2.3.1.41), encoded by LA_1430.
- acetyl-[acyl-carrier protein] + carboxyacetyl-[acyl-carrier protein] ⇌ acetoacetyl-[acyl-carrier protein] + CO(2) + holo-[acyl-carrier protein] in the intracellular. Acyl-[acyl-carrier-protein]:malonyl-[acyl-carrier-protein] C-acyltransferase (decarboxylating) (EC 2.3.1.179, 2.3.1.180, 2.3.1.41, 2.3.1.85, 2.3.1.86), encoded by LA_1423 or LA_1430.
- CO(2) + 3-oxopalmitoyl-[acyl-carrier protein] + holo-[acyl-carrier protein] ⇌ carboxyacetyl-[acyl-carrier protein] + myristoyl-[acyl-carrier protein] in the intracellular. Tetradecanoyl-[acyl-carrier protein]:malonyl-[acyl-carrier-protein] C-acyltransferase (decarboxylating) (EC 2.3.1.179, 2.3.1.180, 2.3.1.41, 2.3.1.85, 2.3.1.86), encoded by LA_1430.
- CO(2) + 3-Oxotetradecanoyl-[acp] + holo-[acyl-carrier protein] ⇌ carboxyacetyl-[acyl-carrier protein] + a dodecanoyl-[acp] in the intracellular. dodecanoyl-[acyl-carrier-protein]:malonyl-[acyl-carrier-protein] C-acyltransferase (decarboxylating) (EC 2.3.1.179, 2.3.1.180, 2.3.1.41, 2.3.1.85, 2.3.1.86), encoded by LA_1430.
- CO(2) + 3-Oxododecanoyl-[acp] + holo-[acyl-carrier protein] ⇌ decanoyl-[acyl-carrier protein] + carboxyacetyl-[acyl-carrier protein] in the intracellular. Decanoyl-[acyl-carrier protein]:malonyl-[acyl-carrier-protein] C-acyltransferase (decarboxylating) (EC 2.3.1.179, 2.3.1.180, 2.3.1.41, 2.3.1.85, 2.3.1.86), encoded by LA_1430.
- CO(2) + 3-Oxodecanoyl-[acp] + holo-[acyl-carrier protein] ⇌ carboxyacetyl-[acyl-carrier protein] + octanoyl-[acyl-carrier protein] in the intracellular. Octanoyl-[acyl-carrier protein]:malonyl-[acyl-carrier-protein] C-acyltransferase (decarboxylating) (EC 2.3.1.179, 2.3.1.180, 2.3.1.41, 2.3.1.85, 2.3.1.86), encoded by LA_1430.
- CO(2) + 3-Oxooctanoyl-[acp] + holo-[acyl-carrier protein] ⇌ carboxyacetyl-[acyl-carrier protein] + Hexanoyl-[acp] in the intracellular. hexanoyl-[acyl-carrier protein]:malonyl-[acyl-carrier-protein] C-acyltransferase (decarboxylating) (EC 2.3.1.179, 2.3.1.180, 2.3.1.41, 2.3.1.85, 2.3.1.86), encoded by LA_1430.
- CO(2) + 3-Oxohexanoyl-[acp] + holo-[acyl-carrier protein] ⇌ carboxyacetyl-[acyl-carrier protein] + Butyryl-[acp] in the intracellular. butyryl-[acyl-carrier protein]:malonyl-[acyl-carrier-protein] C-acyltransferase (decarboxylating) (EC 2.3.1.179, 2.3.1.180, 2.3.1.41, 2.3.1.85, 2.3.1.86), encoded by LA_1430.
- diphosphate(3-) + AMP + palmitoyl-CoA ⇌ palmitate + CoA + ATP in the intracellular. Palmitate:CoA ligase (AMP-forming) (EC 6.2.1.12, 6.2.1.3), encoded by LA_0106 or LA_2177 or LA_2309 or LB_093 or MetaCyc_GJBB_95_MONOMER or MetaCyc_GJBB_1768_MONOMER or MetaCyc_GJBB_1879_MONOMER.
- Oleoyl-[acyl-carrier protein] + 2 H2O + an oxidized electron acceptor ⇌ Octadecanoyl-[acyl-carrier protein] + AH2 + dioxygen in the intracellular. Acyl-[acyl-carrier-protein],hydrogen-donor:oxygen oxidoreductase (EC 1.14.19.2), encoded by LB_068.

Subsystem: Fatty acid biosynthesis